SRR9205691.asm1 (Gibbons-Lab/2021_microbiome_course_data): Propanoate metabolism
Organism: an organism or community that the file does not name
4 reactions and 2 genes.
The model file names no subsystems; reactions are grouped by the subsystem or pathway that their identifiers have in BiGG, VMH, KEGG or MetaCyc, so a group may be only a fragment of its pathway.

- ATP + CoA + Propionate (n-C3:0) → AMP + Propanoyl-CoA + Diphosphate in the cytosol. Acetyl-CoA synthase (propionate) (EC 6.2.1.17), encoded by k141_1_140.
- CoA + Propionyladenylate ⇌ AMP + Propanoyl-CoA in the cytosol. PACPT_1, encoded by k141_1_140.
- ATP + Bicarbonate + Propanoyl-CoA → ADP + H+ + (S)-Methylmalonyl-CoA + Phosphate in the cytosol. Propionyl-CoA carboxylase (EC 6.4.1.3), encoded by k141_31_104.
- ATP + Propionate (n-C3:0) ⇌ Propionyladenylate + Diphosphate in the cytosol. APAT_1, encoded by k141_1_140.